# Cardiolipin Biosynthesis CL(16:0/18:1(9Z)/18:2(9Z,12Z)/20:4(5Z,8Z,11Z,14Z)) (SMP0098482, PW099505)

Organism: Drosophila melanogaster
Category: Metabolic

## Summary
Cardiolipin (CL) is an important component of the inner mitochondrial membrane where it constitutes about 20% of the total lipid composition. It is essential for the optimal function of numerous enzymes that are involved in mitochondrial energy metabolism (Wikipedia). Cardiolipin biosynthesis occurs mainly in the mitochondria, but there also exists an alternative synthesis route for CDP-diacylglycerol that takes place in the endoplasmic reticulum. This second route may supplement this pathway. All membrane-localized enzymes are coloured dark green in the image. First, dihydroxyacetone phosphate (or glycerone phosphate) from glycolysis is used by the cytosolic enzyme glycerol-3-phosphate dehydrogenase [NAD(+)] to synthesize sn-glycerol 3-phosphate. Second, the mitochondrial outer membrane enzyme glycerol-3-phosphate acyltransferase esterifies an acyl-group to the sn-1 position of sn-glycerol 3-phosphate to form 1-acyl-sn-glycerol 3-phosphate (lysophosphatidic acid or LPA). Third, the enzyme 1-acyl-sn-glycerol-3-phosphate acyltransferase converts LPA into phosphatidic acid (PA or 1,2-diacyl-sn-glycerol 3-phosphate) by esterifying an acyl-group to the sn-2 position of the glycerol backbone. PA is then transferred to the inner mitochondrial membrane to continue cardiolipin synthesis. Fourth, magnesium-dependent phosphatidate cytidylyltransferase catalyzes the conversion of PA into CDP-diacylglycerol. Fifth, CDP-diacylglycerol--glycerol-3-phosphate 3-phosphatidyltransferase synthesizes phosphatidylglycerophosphate (PGP). Sixth, phosphatidylglycerophosphatase and protein-tyrosine phosphatase dephosphorylates PGP to form phosphatidylglycerol (PG). Last, cardiolipin synthase catalyzes the synthesis of cardiolipin by transferring a phosphatidyl group from a second CDP-diacylglycerol to PG. It requires a divalent metal cation cofactor.

## Reactions and transport
1. NADH + Dihydroxyacetone phosphate + Hydrogen Ion => NAD + Glycerol 3-phosphate; enzyme: Glycerol-3-phosphate dehydrogenase [NAD(+)], cytoplasmic (Gpdh)
2. Palmityl-CoA + Glycerol 3-phosphate => Coenzyme A + LPA(16:0/0:0); enzyme: BcDNA.GH07066 (mino)
3. Oleoyl-CoA + LPA(16:0/0:0) => Coenzyme A + PA(16:0/18:1(9Z)); enzyme: 1-acyl-sn-glycerol-3-phosphate acyltransferase (Agpat1)
4. Transport: PA(16:0/18:1(9Z)) [Mitochondrial Outer Membrane] => PA(16:0/18:1(9Z)) [Mitochondrial Inner Membrane]
5. PA(16:0/18:1(9Z)) + Cytidine triphosphate => CDP-DG(16:0/18:1(9Z)) + Pyrophosphate; enzyme: Phosphatidate cytidylyltransferase (CdsA-RA); EC 2.7.7.41
6. CDP-DG(16:0/18:1(9Z)) + Glycerol 3-phosphate => Cytidine monophosphate + PGP(16:0/18:1(9Z)); enzyme: CDP-diacylglycerol--glycerol-3-phosphate 3-phosphatidyltransferase (PL D); EC 2.7.8.5
7. Water + PGP(16:0/18:1(9Z)) => PG(16:0/18:1(9Z)) + Phosphate; enzyme: Phosphatidylglycerophosphatase and protein-tyrosine phosphatase 1 (PTPMT1)
8. CDP-DG(18:2(9Z,12Z)/20:4(5Z,8Z,11Z,14Z)) + PG(16:0/18:1(9Z)) => Cytidine monophosphate + CL(16:0/18:1(9Z)/18:2(9Z,12Z)/20:4(5Z,8Z,11Z,14Z)); enzyme: Probable cardiolipin synthase (CMP-forming) (CLS)

## Linked pathways
Glycolysis via Dihydroxyacetone phosphate

## Proteins
Phosphatidate cytidylyltransferase (CdsA-RA, B6IDT4); BcDNA.GH07066 (mino, Q9Y137); 1-acyl-sn-glycerol-3-phosphate acyltransferase (Agpat1, Q9VYJ4); Glycerol-3-phosphate dehydrogenase [NAD(+)], cytoplasmic (Gpdh, Q9VML0); CDP-diacylglycerol--glycerol-3-phosphate 3-phosphatidyltransferase (PL D, Q9VE36); Phosphatidylglycerophosphatase and protein-tyrosine phosphatase 1 (PTPMT1, Q9VCI6); Probable cardiolipin synthase (CMP-forming) (CLS, Q9VBN4)

## Metabolites
CDP-DG(16:0/18:1(9Z)); CDP-DG(18:2(9Z,12Z)/20:4(5Z,8Z,11Z,14Z)); CL(16:0/18:1(9Z)/18:2(9Z,12Z)/20:4(5Z,8Z,11Z,14Z)); Coenzyme A; Cytidine monophosphate; Cytidine triphosphate; Dihydroxyacetone phosphate; Glycerol 3-phosphate; Hydrogen Ion; LPA(16:0/0:0); NAD; NADH; Oleoyl-CoA; PA(16:0/18:1(9Z)); PG(16:0/18:1(9Z)); PGP(16:0/18:1(9Z)); Palmityl-CoA; Phosphate; Pyrophosphate; Water